1261062.4 (emmamglass/Gardnerella_Pangenome): Amino sugar and nucleotide sugar metabolism
Organism: Gardnerella pickettii JCP8017A
13 reactions and 11 genes.
The model file names no subsystems; reactions are grouped by the subsystem or pathway that their identifiers have in BiGG, VMH, KEGG or MetaCyc, so a group may be only a fragment of its pathway.
The model names genes by KEGG entries, such as acel:acsn021_26320. These are probably homologs, not this organism's own genes.

reaction | equation | compartment | EC | gene rule | PMID
rxn15005_c: chitobiose N-acetylglucosaminohydrolase | H2O + Chitobiose <-> 2 N-Acetyl-beta-D-glucosamine | cytosol | 3.2.1.52 | acel:acsn021_26320 or gdj:Gdia_1396 | -
rxn01484_c: N-Acetyl-D-glucosamine-6-phosphate amidohydrolase | N-Acetyl-D-glucosamine 6-phosphate + H2O <-> Acetate + D-Glucosamine phosphate | cytosol | 3.5.1.25 | gvh:HMPREF9231_0061 | -
rxn32450_c: Phosphoglucosamine Mutase | D-Glucosamine phosphate <-> D-Glucosamine1-phosphate | cytosol | 5.4.2.10 | gvg:HMPREF0421_20430 | -
rxn30020_c: Glucosamine-1-Phosphate N-Acetyltransferase | Acetyl-CoA + D-Glucosamine1-phosphate -> CoA + H+ + N-Acetyl-D-glucosamine1-phosphate | cytosol | 2.3.1.157 | gvh:HMPREF9231_0599 | -
rxn30068_c: Udp-N-Acetylglucosamine Diphosphorylase | N-Acetyl-D-glucosamine1-phosphate + UTP <-> PPi + UDP-N-acetylglucosamine | cytosol | 2.7.7.23 | gvh:HMPREF9231_0599 | -
rxn00461_c: Phosphoenolpyruvate:Udp-N-Acetyl-D-Glucosamine 1-Carboxyvinyl-Transferase | UDP-N-acetylglucosamine + Phosphoenolpyruvate -> UDP-N-acetylglucosamine enolpyruvate + Phosphate | cytosol | 2.5.1.7 | gvh:HMPREF9231_1225 | -
rxn02285_c: UDP-N-acetylmuramate:NADP+ oxidoreductase | NADP + UDP-MurNAc <-> NADPH + H+ + UDP-N-acetylglucosamine enolpyruvate | cytosol | 1.1.1.158, 1.3.1.98 | gvh:HMPREF9231_0227 | -
rxn02284_c: UDP-N-acetylmuramate:NADP+ oxidoreductase | UDP-MurNAc + NAD <-> NADH + H+ + UDP-N-acetylglucosamine enolpyruvate | cytosol | 1.1.1.158, 1.3.1.98 | gvh:HMPREF9231_0227 | -
rxn15061_c: D-Glucosamine-6-Phosphate Aminohydrolase (Ketol Isomerizing) | H2O + D-Glucosamine phosphate <-> NH3 + 6-O-phosphonato-beta-D-fructofuranose | cytosol | 3.5.99.6 | gvh:HMPREF9231_0060 | -
rxn01506_c: N-Acetyl-D-glucosamine 6-phosphate 2-epimerase | N-Acetyl-D-glucosamine 6-phosphate <-> N-Acetylmannosamine 6-phosphate | cytosol | 5.1.3.9 | gvg:HMPREF0421_20175 | -
rxn07476_c: Udp-4-Deoxy-4-Formamido-L-Arabinose:Undecaprenyl-Phosphate 4-Deoxy-4-Formamido-L-Arabinosyltransferase | UDP-L-Ara4FN + H+ + Undecaprenylphosphate <-> Undecaprenyl phosphate alpha-L-Ara4FN + UDP | cytosol | 2.4.2.-, 2.7.8.30 | pmai:CF386_11325 | -
rxn06152_c: [1,4-(N-Acetyl-beta-D-glucosaminyl)]n glycanohydrolase | H2O <-> N-Acetyl-D-glucosaminide | cytosol | 3.2.1.14 | roc:HF520_08005 | -
rxn15160_c: [1,4-(N-Acetyl-beta-D-glucosaminyl)]n glycanohydrolase | H2O -> N-Acetyl-beta-D-glucosamine | cytosol | 3.2.1.14 | roc:HF520_08005 | -